Nucleotide metabolism - Sagittula stellata
KEGG pathway sstl01232
Organism: Sagittula stellata (Prokaryotes > Bacteria > Alphaproteobacteria > Sagittula)
Projected from a reference pathway through KEGG orthologs, so not all of it need apply to this organism.
Only part of this genome's gene assignments is listed here.
Class: Pathway map

Adenine ribonucleotide biosynthesis, IMP => ADP,ATP (module M00049, complete in this genome)
(1) IMP => N6-(1,2-Dicarboxyethyl)-AMP. Reaction R01135.
(2) N6-(1,2-Dicarboxyethyl)-AMP => AMP. N6-(1,2-Dicarboxyethyl)-AMP <=> Fumarate + AMP (R01083, EC 4.3.2.2). Catalysed by adenylosuccinate lyase: purB (ABFK29_09565).
(3) AMP <=> ADP. Reaction R00127 or R00333.
(4) ADP <=> ATP. ATP + NDP <=> ADP + Nucleoside triphosphate (R00331, EC 2.7.4.6). Catalysed by nucleoside-diphosphate kinase: ndk (ABFK29_14185).

Adenine ribonucleotide degradation, AMP => Urate (module M00958, partly present)
(1) AMP => IMP. Reaction R00181.
(2) IMP => Inosine. IMP + H2O <=> Inosine + Orthophosphate (R01126, EC 3.1.3.5). Catalysed by 5'/3'-nucleotidase: surE (ABFK29_13925).
(3) From the substrate of step 1: AMP => Adenosine. AMP + H2O <=> Adenosine + Orthophosphate (R00183, EC 3.1.3.5). Catalysed by 5'/3'-nucleotidase: surE.
(4) Adenosine => Inosine. Adenosine + H2O <=> Inosine + Ammonia (R01560, EC 3.5.4.4). Catalysed by purine-nucleoside/S-methyl-5'-thioadenosine phosphorylase / adenosine deaminase: pgeF (ABFK29_20365).
(5) Inosine <=> Hypoxanthine. Inosine + Orthophosphate <=> Hypoxanthine + alpha-D-Ribose 1-phosphate (R01863, EC 2.4.2.1). Catalysed by purine-nucleoside phosphorylase: deoD (ABFK29_17200); purine-nucleoside/S-methyl-5'-thioadenosine phosphorylase / adenosine deaminase: pgeF.
(6) Hypoxanthine => Xanthine. Hypoxanthine + NAD+ + H2O <=> Xanthine + NADH + H+ (R01768, EC 1.17.1.4). Catalysed by xanthine dehydrogenase large subunit: xdhB (ABFK29_05045).
(7) Xanthine => Urate. Xanthine + NAD+ + H2O <=> Urate + NADH + H+ (R02103, EC 1.17.1.4). Catalysed by xanthine dehydrogenase large subunit: xdhB.

Deoxyribonucleotide biosynthesis, ADP/GDP/CDP/UDP => dATP/dGTP/dCTP/dUTP (module M00053, partly present)
(1) ADP => dADP. Reaction R02017.
(2) dADP <=> dATP. ATP + dADP <=> ADP + dATP (R01137, EC 2.7.4.6). Catalysed by nucleoside-diphosphate kinase: ndk.
(3) New starting compound: GDP => dGDP. Reaction R02019.
(4) dGDP <=> dGTP. ATP + dGDP <=> ADP + dGTP (R01857, EC 2.7.4.6). Catalysed by nucleoside-diphosphate kinase: ndk.
(5) New starting compound: CDP => dCDP. Reaction R02024.
(6) dCDP <=> dCTP. ATP + dCDP <=> ADP + dCTP (R02326, EC 2.7.4.6). Catalysed by nucleoside-diphosphate kinase: ndk.
(7) New starting compound: UDP <=> dUDP. Reaction R02018.
(8) dUDP <=> dUTP. ATP + dUDP <=> ADP + dUTP (R02331, EC 2.7.4.6). Catalysed by nucleoside-diphosphate kinase: ndk.

Pyrimidine deoxyribonucleotide biosynthesis, UDP => dTTP (module M00938, partly present)
(1) UDP <=> dUDP. Reaction R02018.
(2) dUDP <=> dUTP. Reaction R02331 (ndk), as in step 8 of module M00053.
(3) dUTP => dUMP. dUTP + H2O <=> dUMP + Diphosphate (R02100, EC 3.6.1.23). Catalysed by dUTP diphosphatase: dut (ABFK29_03575).
(4) dUMP => dTMP. Reaction R02101 or R06613.
(5) dTMP => dTDP. ATP + dTMP <=> ADP + dTDP (R02094, EC 2.7.4.9). Catalysed by dTMP kinase: tmk (ABFK29_08515).
(6) dTDP <=> dTTP. ATP + dTDP <=> ADP + dTTP (R02093, EC 2.7.4.6). Catalysed by nucleoside-diphosphate kinase: ndk.

Guanine ribonucleotide biosynthesis, IMP => GDP,GTP (module M00050, partly present)
(1) IMP => Xanthosine 5'-phosphate. IMP + NAD+ + H2O <=> Xanthosine 5'-phosphate + NADH + H+ (R01130, EC 1.1.1.205). Catalysed by IMP dehydrogenase: guaB (ABFK29_11095).
(2) Xanthosine 5'-phosphate => GMP. Reaction R01230 or R01231.
(3) GMP <=> GDP. ATP + GMP <=> ADP + GDP (R00332, EC 2.7.4.8). Catalysed by guanylate kinase: gmk (ABFK29_12235).
(4) GDP <=> GTP. ATP + GDP <=> ADP + GTP (R00330, EC 2.7.4.6). Catalysed by nucleoside-diphosphate kinase: ndk.

Pyrimidine ribonucleotide biosynthesis, UMP => UDP/UTP,CDP/CTP (module M00052, partly present)
(1) UMP <=> UDP. ATP + UMP <=> ADP + UDP (R00158, EC 2.7.4.22). Catalysed by uridylate kinase: pyrH (ABFK29_10625).
(2) UDP <=> UTP. ATP + UDP <=> ADP + UTP (R00156, EC 2.7.4.6). Catalysed by nucleoside-diphosphate kinase: ndk.
(3) UTP => CTP. Reaction R00571 or R00573.
(4) CTP <=> CDP. ATP + CDP <=> ADP + CTP (R00570, EC 2.7.4.6). Catalysed by nucleoside-diphosphate kinase: ndk.

Guanine ribonucleotide degradation, GMP => Urate (module M00959, partly present)
(1) GMP => Guanosine. GMP + H2O <=> Guanosine + Orthophosphate (R01227, EC 3.1.3.5). Catalysed by 5'/3'-nucleotidase: surE.
(2) Guanosine <=> Guanine. Guanosine + Orthophosphate <=> Guanine + alpha-D-Ribose 1-phosphate (R02147, EC 2.4.2.1). Catalysed by purine-nucleoside phosphorylase: deoD; purine-nucleoside/S-methyl-5'-thioadenosine phosphorylase / adenosine deaminase: pgeF.
(3) Guanine => Xanthine. Reaction R01676.
(4) Xanthine => Urate. Reaction R02103 (xdhB), as in step 7 of module M00958.

Further reactions
- Adenine <=> AMP. AMP + Diphosphate <=> Adenine + 5-Phospho-alpha-D-ribose 1-diphosphate (R00190, EC 2.4.2.7). Catalysed by adenine phosphoribosyltransferase: ABFK29_07460.
- Adenine => Hypoxanthine. Adenine + H2O <=> Hypoxanthine + Ammonia (R01244, EC 3.5.4.2). Catalysed by adenine deaminase: ade (ABFK29_05615).
- Hypoxanthine => IMP. IMP + Diphosphate <=> Hypoxanthine + 5-Phospho-alpha-D-ribose 1-diphosphate (R01132, EC 2.4.2.8). Catalysed by hypoxanthine phosphoribosyltransferase: hpt (ABFK29_12800).
- dGMP => Deoxyguanosine. dGMP + H2O <=> Deoxyguanosine + Orthophosphate (R01968, EC 3.1.3.5). Catalysed by 5'/3'-nucleotidase: surE.
- Deoxyguanosine <=> Guanine. Deoxyguanosine + Orthophosphate <=> Guanine + 2-Deoxy-D-ribose 1-phosphate (R01969, EC 2.4.2.1). Catalysed by purine-nucleoside phosphorylase: deoD.
- Guanine => GMP. GMP + Diphosphate <=> Guanine + 5-Phospho-alpha-D-ribose 1-diphosphate (R01229, EC 2.4.2.22, 2.4.2.8). Catalysed by hypoxanthine phosphoribosyltransferase: hpt; xanthine phosphoribosyltransferase: gpt (ABFK29_12450).
- dGMP <=> dGDP. ATP + dGMP <=> ADP + dGDP (R02090, EC 2.7.4.8). Catalysed by guanylate kinase: gmk.
- Uracil => UMP. UMP + Diphosphate <=> Uracil + 5-Phospho-alpha-D-ribose 1-diphosphate (R00966, EC 2.4.2.9). Catalysed by uracil phosphoribosyltransferase: upp (ABFK29_06185).
- UMP => Uridine. UMP + H2O <=> Uridine + Orthophosphate (R00963, EC 3.1.3.5). Catalysed by 5'/3'-nucleotidase: surE.
- CMP => Cytidine. CMP + H2O <=> Cytidine + Orthophosphate (R00511, EC 3.1.3.5). Catalysed by 5'/3'-nucleotidase: surE.
- dUMP => dUDP. ATP + dUMP <=> ADP + dUDP (R02098, EC 2.7.4.9). Catalysed by dTMP kinase: tmk.
- dUMP => Deoxyuridine. dUMP + H2O <=> Deoxyuridine + Orthophosphate (R02102, EC 3.1.3.5). Catalysed by 5'/3'-nucleotidase: surE.
- dCMP => Deoxycytidine. dCMP + H2O <=> Deoxycytidine + Orthophosphate (R01664, EC 3.1.3.5). Catalysed by 5'/3'-nucleotidase: surE.
- dTMP => Thymidine. dTMP + H2O <=> Thymidine + Orthophosphate (R01569, EC 3.1.3.5). Catalysed by 5'/3'-nucleotidase: surE.
- dTTP => dTMP. dTTP + H2O <=> dTMP + Diphosphate (R11323, EC 3.6.1.9). Catalysed by nucleoside triphosphate diphosphatase: mazG (ABFK29_14300).
- Adenosine <=> Adenine. Adenosine + Orthophosphate <=> Adenine + alpha-D-Ribose 1-phosphate (R01561, EC 2.4.2.1). Catalysed by purine-nucleoside phosphorylase: deoD; purine-nucleoside/S-methyl-5'-thioadenosine phosphorylase / adenosine deaminase: pgeF.
- Xanthine => Xanthosine 5'-phosphate. Xanthosine 5'-phosphate + Diphosphate <=> Xanthine + 5-Phospho-alpha-D-ribose 1-diphosphate (R02142, EC 2.4.2.22, 2.4.2.8). Catalysed by hypoxanthine phosphoribosyltransferase: hpt; xanthine phosphoribosyltransferase: gpt.
- Xanthosine 5'-phosphate => Xanthosine. Xanthosine 5'-phosphate + H2O <=> Xanthosine + Orthophosphate (R02719, EC 3.1.3.5). Catalysed by 5'/3'-nucleotidase: surE.
- Xanthosine <=> Xanthine. Xanthosine + Orthophosphate <=> Xanthine + alpha-D-Ribose 1-phosphate (R02297, EC 2.4.2.1). Catalysed by purine-nucleoside phosphorylase: deoD.
- ATP => AMP. ATP + H2O <=> AMP + Diphosphate (R00087, EC 3.6.1.9). Catalysed by nucleoside triphosphate diphosphatase: mazG.
- GTP => GMP. GTP + H2O <=> GMP + Diphosphate (R00426, EC 3.6.1.9). Catalysed by nucleoside triphosphate diphosphatase: mazG.
- UTP => UMP. UTP + H2O <=> UMP + Diphosphate (R00662, EC 3.6.1.9). Catalysed by nucleoside triphosphate diphosphatase: mazG.
- CTP => CMP. CTP + H2O <=> CMP + Diphosphate (R00515, EC 3.6.1.9). Catalysed by nucleoside triphosphate diphosphatase: mazG.
- XTP => Xanthosine 5'-phosphate. XTP + H2O <=> Xanthosine 5'-phosphate + Diphosphate (R02720, EC 3.6.1.66). Catalysed by XTP/dITP diphosphohydrolase: rdgB (ABFK29_01500).
- dIDP <=> dITP. ATP + dIDP <=> ADP + dITP (R03530, EC 2.7.4.6). Catalysed by nucleoside-diphosphate kinase: ndk.
- dITP => 2'-Deoxyinosine 5'-phosphate. dITP + H2O <=> 2'-Deoxyinosine 5'-phosphate + Diphosphate (R03531, EC 3.6.1.66). Catalysed by XTP/dITP diphosphohydrolase: rdgB.
- 2'-Deoxyinosine 5'-phosphate => Deoxyinosine. 2'-Deoxyinosine 5'-phosphate + H2O <=> Deoxyinosine + Orthophosphate (R12958, EC 3.1.3.5). Catalysed by 5'/3'-nucleotidase: surE.
- Deoxyinosine <=> Hypoxanthine. Deoxyinosine + Orthophosphate <=> Hypoxanthine + 2-Deoxy-D-ribose 1-phosphate (R02748, EC 2.4.2.1). Catalysed by purine-nucleoside phosphorylase: deoD.
- IDP <=> ITP. ATP + IDP <=> ADP + ITP (R00722, EC 2.7.4.6). Catalysed by nucleoside-diphosphate kinase: ndk.
- dAMP => Deoxyadenosine. dAMP + H2O <=> Deoxyadenosine + Orthophosphate (R02088, EC 3.1.3.5). Catalysed by 5'/3'-nucleotidase: surE.
- Deoxyadenosine <=> Adenine. Deoxyadenosine + Orthophosphate <=> Adenine + 2-Deoxy-D-ribose 1-phosphate (R02557, EC 2.4.2.1). Catalysed by purine-nucleoside phosphorylase: deoD.

Modules complete in this genome
- Adenine ribonucleotide biosynthesis, IMP => ADP,ATP (M00049)
